# Cardiolipin Biosynthesis CL(22:5(4Z,7Z,10Z,13Z,16Z)/22:5(4Z,7Z,10Z,13Z,16Z)/22:5(7Z,10Z,13Z,16Z,19Z)/18:0) (SMP0095448, PW096469)

Organism: Rattus norvegicus
Category: Metabolic

## Description
Cardiolipin (CL) is an important component of the inner mitochondrial membrane where it constitutes about 20% of the total lipid composition. It is essential for the optimal function of numerous enzymes that are involved in mitochondrial energy metabolism (Wikipedia). Cardiolipin biosynthesis occurs mainly in the mitochondria, but there also exists an alternative synthesis route for CDP-diacylglycerol that takes place in the endoplasmic reticulum. This second route may supplement this pathway. All membrane-localized enzymes are coloured dark green in the image. First, dihydroxyacetone phosphate (or glycerone phosphate) from glycolysis is used by the cytosolic enzyme glycerol-3-phosphate dehydrogenase [NAD(+)] to synthesize sn-glycerol 3-phosphate. Second, the mitochondrial outer membrane enzyme glycerol-3-phosphate acyltransferase esterifies an acyl-group to the sn-1 position of sn-glycerol 3-phosphate to form 1-acyl-sn-glycerol 3-phosphate (lysophosphatidic acid or LPA). Third, the enzyme 1-acyl-sn-glycerol-3-phosphate acyltransferase converts LPA into phosphatidic acid (PA or 1,2-diacyl-sn-glycerol 3-phosphate) by esterifying an acyl-group to the sn-2 position of the glycerol backbone. PA is then transferred to the inner mitochondrial membrane to continue cardiolipin synthesis. Fourth, magnesium-dependent phosphatidate cytidylyltransferase catalyzes the conversion of PA into CDP-diacylglycerol. Fifth, CDP-diacylglycerol--glycerol-3-phosphate 3-phosphatidyltransferase synthesizes phosphatidylglycerophosphate (PGP). Sixth, phosphatidylglycerophosphatase and protein-tyrosine phosphatase dephosphorylates PGP to form phosphatidylglycerol (PG). Last, cardiolipin synthase catalyzes the synthesis of cardiolipin by transferring a phosphatidyl group from a second CDP-diacylglycerol to PG. It requires a divalent metal cation cofactor.

## Proteins
Phosphatidate cytidylyltransferase (Cds2, G3V8W2); Phosphatidylglycerophosphatase and protein-tyrosine phosphatase 1 (Ptpmt1, G3V7B6); CDP-diacylglycerol--glycerol-3-phosphate 3-phosphatidyltransferase (Pgs1, D4A5W8); Cardiolipin synthase (CMP-forming) (Crls1, Q5U2V5); Glycerol-3-phosphate dehydrogenase [NAD(+)] (Gpd1l, D3ZAP9); Glycerol-3-phosphate acyltransferase 2, mitochondrial (Gpat2, D3ZI76); 1-acylglycerol-3-phosphate O-acyltransferase 1

## Metabolites
CDP-DG(22:5(4Z,7Z,10Z,13Z,16Z)/22:5(4Z,7Z,10Z,13Z,16Z)); CDP-DG(22:5(7Z,10Z,13Z,16Z,19Z)/18:0); CL(22:5(4Z,7Z,10Z,13Z,16Z)/22:5(4Z,7Z,10Z,13Z,16Z)/22:5(7Z,10Z,13Z,16Z,19Z)/18:0); Coenzyme A; Cytidine monophosphate; Cytidine triphosphate; Dihydroxyacetone phosphate; Glycerol 3-phosphate; Hydrogen Ion; LPA(22:5(4Z,7Z,10Z,13Z,16Z)/0:0); NAD; NADH; Osbondoyl-CoA; PA(22:5(4Z,7Z,10Z,13Z,16Z)/22:5(4Z,7Z,10Z,13Z,16Z)); PG(22:5(4Z,7Z,10Z,13Z,16Z)/22:5(4Z,7Z,10Z,13Z,16Z)); PGP(22:5(4Z,7Z,10Z,13Z,16Z)/22:5(4Z,7Z,10Z,13Z,16Z)); Phosphate; Pyrophosphate; Water

## Reactions and transport
1. NADH + Dihydroxyacetone phosphate + Hydrogen Ion => NAD + Glycerol 3-phosphate; catalyst: Glycerol-3-phosphate dehydrogenase [NAD(+)], cytoplasmic (Gpd1l)
2. Osbondoyl-CoA + Glycerol 3-phosphate => Coenzyme A + LPA(22:5(4Z,7Z,10Z,13Z,16Z)/0:0); catalyst: Glycerol-3-phosphate acyltransferase 2, mitochondrial (Gpat2)
3. Osbondoyl-CoA + LPA(22:5(4Z,7Z,10Z,13Z,16Z)/0:0) => Coenzyme A + PA(22:5(4Z,7Z,10Z,13Z,16Z)/22:5(4Z,7Z,10Z,13Z,16Z)); catalyst: 1-acylglycerol-3-phosphate O-acyltransferase 1
4. Transport: PA(22:5(4Z,7Z,10Z,13Z,16Z)/22:5(4Z,7Z,10Z,13Z,16Z)) [Mitochondrial Outer Membrane] => PA(22:5(4Z,7Z,10Z,13Z,16Z)/22:5(4Z,7Z,10Z,13Z,16Z)) [Mitochondrial Inner Membrane]
5. Cytidine triphosphate + PA(22:5(4Z,7Z,10Z,13Z,16Z)/22:5(4Z,7Z,10Z,13Z,16Z)) => CDP-DG(22:5(4Z,7Z,10Z,13Z,16Z)/22:5(4Z,7Z,10Z,13Z,16Z)) + Pyrophosphate; catalyst: Phosphatidate cytidylyltransferase (Cds2); EC 2.7.7.41
6. CDP-DG(22:5(4Z,7Z,10Z,13Z,16Z)/22:5(4Z,7Z,10Z,13Z,16Z)) + Glycerol 3-phosphate => Cytidine monophosphate + PGP(22:5(4Z,7Z,10Z,13Z,16Z)/22:5(4Z,7Z,10Z,13Z,16Z)); catalyst: CDP-diacylglycerol--glycerol-3-phosphate 3-phosphatidyltransferase (Pgs1); EC 2.7.8.5
7. Water + PGP(22:5(4Z,7Z,10Z,13Z,16Z)/22:5(4Z,7Z,10Z,13Z,16Z)) => Phosphate + PG(22:5(4Z,7Z,10Z,13Z,16Z)/22:5(4Z,7Z,10Z,13Z,16Z)); catalyst: Phosphatidylglycerophosphatase and protein-tyrosine phosphatase 1 (Ptpmt1)
8. CDP-DG(22:5(7Z,10Z,13Z,16Z,19Z)/18:0) + PG(22:5(4Z,7Z,10Z,13Z,16Z)/22:5(4Z,7Z,10Z,13Z,16Z)) => Cytidine monophosphate + CL(22:5(4Z,7Z,10Z,13Z,16Z)/22:5(4Z,7Z,10Z,13Z,16Z)/22:5(7Z,10Z,13Z,16Z,19Z)/18:0); catalyst: Cardiolipin synthase (CMP-forming) (Crls1)

## Linked pathways
Glycolysis via Dihydroxyacetone phosphate